SRR9220655.asm1 (Gibbons-Lab/2021_microbiome_course_data): Cofactor and Prosthetic Group Metabolism
Organism: an organism or community that the file does not name
24 reactions and 27 genes.
The model file names no subsystems; reactions are grouped by the subsystem or pathway that their identifiers have in BiGG, VMH, KEGG or MetaCyc, so a group may be only a fragment of its pathway.

reaction | equation | compartment | EC | gene rule | PMID
4-(cytidine 5'-diphospho)-2-C-methyl-D-erythritol kinase | 4-(cytidine 5'-diphospho)-2-C-methyl-D-erythritol + ATP -> 2-phospho-4-(cytidine 5'-diphospho)-2-C-methyl-D-erythritol + ADP + H+ | cytosol | - | k141_34_44 | -
Dephospho-CoA kinase | ATP + Dephospho-CoA -> ADP + CoA + H+ | cytosol | - | k141_3_81 | -
GTP cyclohydrolase II | GTP + 3 H2O -> 2 5 Diamino 6 hydroxy 4 5 phosphoribosylamino pyrimidine + Formate + 2 H+ + Diphosphate | cytosol | - | k141_1_51 | -
ATP:GTP 3'-diphosphotransferase | ATP + GTP -> AMP + Guanosine 3'-diphosphate 5'-triphosphate + H+ | cytosol | 2.7.6.5 | k141_11_10 or k141_35_44 | -
Hydroxymethylpyrimidine kinase (ATP) | 4-Amino-5-hydroxymethyl-2-methylpyrimidine + ATP -> 4-Amino-2-methyl-5-phosphomethylpyrimidine + ADP + H+ | cytosol | - | k141_27_8 | -
Lipoate-ATP adenylate transferase | ATP + H+ + Lipoate -> Lipoyl-AMP + Diphosphate | cytosol | - | k141_28_16 | -
Mevalonate kinase (atp) | ATP + R Mevalonate -> R 5 Phosphomevalonate + ADP + H+ | cytosol | - | k141_42_28 | -
N-(1-amino-1-carboxy-2-ethyl)-glutamic acid Synthase | L-Glutamate + O-Phospho-L-serine -> N-(1-amino-1-carboxy-2-ethyl)-glutamic acid + Phosphate + H+ | cytosol | - | k141_35_4 | -
DAPAS | H2O + N-(1-amino-1-carboxy-2-ethyl)-glutamic acid + NAD+ -> 2,3-diaminopropionate + 2-Oxoglutarate + H+ + NADH | cytosol | - | k141_9_64 | -
NAD kinase | ATP + NAD+ -> ADP + NADP+ + H+ | cytosol | - | k141_35_45 | -
Nicotinamide ribonucleotide phosphohydrolase | H2O + NMN -> Phosphate + N Ribosylnicotinamide | cytosol | - | k141_1_102 | -
Purine-nucleoside phosphorylase | Phosphate + N Ribosylnicotinamide <-> Nicotinamide + Alpha-D-Ribose 1-phosphate + H+ | cytosol | - | k141_36_132 | -
Nucleotide phosphatase | Nicotinate D-ribonucleoside + Phosphate <-> Nicotinate + Alpha-D-Ribose 1-phosphate + H+ | cytosol | - | k141_36_132 | -
Pyridoxal kinase | ATP + Pyridoxal -> ADP + Pyridoxal 5'-phosphate + H+ | cytosol | - | k141_27_8 | -
Riboflavin kinase | ATP + Riboflavin C17H20N4O6 -> ADP + FMN C17H19N4O9P + H+ | cytosol | - | k141_45_132 | -
FMN adenylyltransferase | ATP + FMN C17H19N4O9P + H+ -> FAD + Diphosphate | cytosol | - | k141_45_132 | -
Riboflavin synthase | 4-(1-D-Ribitylamino)-5-aminouracil + 3,4-dihydroxy-2-butanone 4-phosphate -> 6,7-Dimethyl-8-(1-D-ribityl)lumazine + 2 H2O + Phosphate | cytosol | - | k141_1_52 | -
Staphyloferrin A Mediated Iron Acquisition | Fe2+ + Staphyloferrin A <-> Iron bound extracellular staphyloferrin A | extracellular space | - | k141_45_79 and k141_45_80 and k141_45_81 | -
Staphyloferrin B Mediated Iron Acquisition | Fe2+ + Staphyloferrin B <-> Iron bound extracellular staphyloferrin B | extracellular space | - | k141_45_79 and k141_45_80 and k141_45_81 | -
Superoxide dismutase | 2 Superoxide anion + 2 H+ -> Hydrogen peroxide + O2 | cytosol | - | k141_28_120 | -
O-succinylbenzoate-CoA ligase | ATP + CoA + O-Succinylbenzoate -> AMP + Diphosphate + O-Succinylbenzoyl-CoA | cytosol | - | k141_26_186 | -
Hydrogen peroxide reductase (thioredoxin) | Hydrogen peroxide + Reduced thioredoxin -> 2 H2O + Oxidized thioredoxin | cytosol | 1.11.1.15, 1.11.1.16 | k141_35_1 or k141_9_77 or (k141_26_197 and k141_26_198) or (k141_35_1 and k141_9_77) or (k141_26_197 and k141_26_198 and k141_9_77) | -
Thiazole phosphate synthesis | ATP + L-Cysteine + 1-deoxy-D-xylulose 5-phosphate + L-Tyrosine -> 4-Hydroxy-benzyl alcohol + 4-Methyl-5-(2-phosphoethyl)-thiazole + L-Alanine + AMP + CO2 + H2O + Diphosphate + H+ | cytosol | - | k141_1_5 or k141_38_10 | -
Thiamine diphosphokinase | ATP + Thiamin -> AMP + Thiamine diphosphate + H+ | cytosol | - | k141_34_21 | -

Genes: k141_34_44, k141_9_64, k141_3_81, k141_45_132, k141_1_51, k141_11_10, k141_35_44, k141_27_8, k141_28_16, k141_42_28, k141_35_4, k141_35_45, k141_1_102, k141_36_132, k141_1_52, k141_45_79, k141_45_80, k141_45_81, k141_28_120, k141_26_186, k141_35_1, k141_9_77, k141_26_197, k141_26_198, k141_1_5, k141_38_10, k141_34_21